SRR9219826.asm1 (Gibbons-Lab/2021_microbiome_course_data), a genome-scale metabolic model of an organism or community that the file does not name: subsystems with one or two reactions
The model file names no subsystems; reactions are grouped by the subsystem or pathway that their identifiers have in BiGG, VMH, KEGG or MetaCyc, so a group may be only a fragment of its pathway.

1. 2-dehydropantoate formaldehyde-lyase (3-methyl-2-oxobutanoate-forming), EC 2.1.2.11, 4.1.2.12
   2-Dehydropantoate <-> 3-Methyl-2-oxobutanoate + Formaldehyde  (cytosol)
Subsystem: Pantothenate and CoA biosynthesis

1. 3-oxoadipyl-CoA thiolase, EC 2.3.1.16, 2.3.1.174
   CoA + 3-Oxoadipyl-CoA -> Acetyl-CoA + Succinyl-CoA  (cytosol)
2. 4 carboxymuconolactone decarboxylase, EC 4.1.1.44
   4-Carboxymuconolactone + H+ -> 5-Oxo-4,5-dihydrofuran-2-acetate + CO2  (cytosol)
   Genes: k141_38_14
Subsystem: Benzoate degradation

1. Phosphoacetylglucosamine mutase, EC 5.4.2.3
   N-Acetyl-D-glucosamine 6-phosphate <-> N-Acetyl-D-glucosamine 1-phosphate  (cytosol)
   Genes: k141_17_98
Subsystem: Aminosugars metabolism

1. O3-Acetyl-L-serine acetate-lyase (adding hydrogen sulfide), cytosol, EC 2.5.1.47
   O-Acetyl-L-serine + Selenide -> Acetate + Selenocysteine  (cytosol)
   Genes: k141_39_354
2. Selenocysteine lyase (nadph)
   NADPH + Selenocysteine -> L-Alanine + NADP+ + Selenide  (cytosol)
   Genes: k141_39_91
Subsystem: Selenoamino acid metabolism

1. Acetoin dehydrogenase
   R Acetoin + CoA + NAD+ -> Acetaldehyde + Acetyl-CoA + H+ + NADH  (cytosol)
   Genes: k141_38_24
Subsystem: Alternate Carbon, Butanediol Metabolism

1. E N-acetyl-L,L-diaminopimelate aminotransferase, EC 2.6.1.-
   L-Glutamate + N-Acetyl-L-2-amino-6-oxopimelate <-> 2-Oxoglutarate + N6-Acetyl-LL-2,6-diaminoheptanedioate  (cytosol)
   Genes: k141_38_146
2. N-acetyl-L,L-diaminopimelate deacetylase, EC 3.5.1.47
   H2O + N6-Acetyl-LL-2,6-diaminoheptanedioate <-> LL-2,6-Diaminoheptanedioate + Acetate  (cytosol)
   Genes: k141_20_20
Subsystem: Lysine biosynthesis

1. Adenylate kinase (d form)
   DAMP + DATP <-> 2 DADP  (cytosol)
   Genes: k141_55_193
2. ADPglucose diphosphatase, EC 3.6.1.13, 3.6.1.21, 3.6.1.9
   ADPglucose + H2O -> AMP + D-Glucose 1-phosphate + 2 H+  (cytosol)
Subsystem: Nucleotides

1. 4 amino 5 hydroxymethyl 2 methylpyrimidine synthetase
   5-amino-1-(5-phospho-D-ribosyl)imidazole + H2O -> 4-Amino-5-hydroxymethyl-2-methylpyrimidine + Glycolaldehyde + 0.5 O2 + Phosphate  (cytosol)
   Genes: k141_39_31
Subsystem: Coenzymes and prosthetic groups

1. O-aceytlhomoserine thiol lyase
   O Acetyl L homoserine + Hydrogen sulfide -> Acetate + L-Homocysteine + H+  (cytosol)
   Genes: k141_39_215 or k141_55_292
Subsystem: Amino acid metabolism: Cysteine and Methionine metabolism

1. Phosphoribosylaminoimidazole carboxylase, EC 4.1.1.21
   5-amino-1-(5-phospho-D-ribosyl)imidazole + CO2 <-> 5-amino-1-(5-phospho-D-ribosyl)imidazole-4-carboxylate + H+  (cytosol)
   Genes: k141_39_318 or k141_39_319 or (k141_39_318 and k141_39_319)
Subsystem: IMP Biosynthesis

1. Branched-chain-amino-acid transaminase
   (S)-3-Methyl-2-oxopentanoate + L-Glutamate <-> 2-Oxoglutarate + L-Isoleucine  (cytosol)
   Genes: k141_39_58
2. D-alanine transaminase, EC 2.6.1.21
   2-Oxoglutarate + D-Alanine <-> D-Glutamate + Pyruvate  (cytosol)
   Genes: k141_49_30
Subsystem: Stickland Reaction

1. Alcohol dehydrogenase  glycerol  NADP, EC 1.1.1.2, 1.1.1.21, 1.1.1.372, 1.1.1.72
   D-Glyceraldehyde + H+ + NADPH <-> Glycerol + NADP+  (cytosol)
   Genes: k141_31_45 or k141_55_170 or k141_55_257
Subsystem: Glycerolipid metabolism

1. Amidase, EC 3.5.1.4
   Acetamide + H2O -> Acetate + Ammonium  (cytosol)
   Genes: k141_49_51
2. Choline dehydrogenase, EC 1.1.1.1
   Choline + NAD+ -> Betaine aldehyde + H+ + NADH  (cytosol)
   Genes: k141_55_170 or k141_55_257
Subsystem: Other Amino Acid Metabolism

1. Anthranilate synthase 2, EC 4.1.3.27
   Chorismate + Ammonium -> Anthranilate + H2O + H+ + Pyruvate  (cytosol)
   Genes: k141_38_93 or k141_48_53 or (k141_38_93 and k141_48_53)
Subsystem: Phenylalanine, tyrosine and tryptophan biosynthesis

1. ATP:pantetheine-4'-phosphate adenylyltransferase, EC 2.7.7.3
   ATP + H+ + Pantetheine 4'-phosphate -> Dephospho-CoA + Diphosphate  (cytosol)
   Genes: k141_55_68
Subsystem: Cofactor and Prosthetic Group Biosynthesis, Pantothenate and CoA Biosynthesis

1. Aspartate 4-decarboxylase, EC 4.1.1.12
   L-Aspartate + H+ -> L-Alanine + CO2  (cytosol)
   Genes: k141_32_8
Subsystem: Alanine, aspartate and glutamate metabolism

1. Beta glucosidase  periplasmic
   Cellobiose + H2O -> 2 D-Glucose  (periplasm)
   Genes: k141_32_34
Subsystem: Cell Envelope Biosynthesis, Cellulose Metabolism

1. Choline dehydrogenase  FAD dependent, EC 1.1.99.1
   Choline + FAD -> Betaine aldehyde + FADH2  (cytosol)
   Genes: k141_39_312
Subsystem: Other function

1. MNXR26399
   Carbon monoxide + 2 Oxidized ferredoxin + H2O <-> CO2 + 2 Reduced ferredoxin + 2 H+  (cytosol)
Subsystem: Carbon metabolism

1. Copper  Cu2  transport out via proton antiport  periplasm
   Copper [cytosol] + H+ [periplasm] + Potassium [periplasm] -> Copper [periplasm] + H+ [cytosol] + Potassium [cytosol]
   Genes: k141_20_145
Subsystem: Heavy Metal Tolerance

1. Menaquinol oxidase  71 protons
   2 H+ [cytosol] + Menaquinol 7 [cytosol] + 0.5 O2 [cytosol] -> H2O [cytosol] + 2 H+ [extracellular space] + Menaquinone 7 [cytosol]
   Genes: k141_49_99
Subsystem: Membrane bioenergetics

1. Methionine racemase
   L-Methionine <-> D-Methionine  (cytosol)
2. D Amino acid dehydrogenase  D met
   FAD + H2O + D-Methionine -> 2-keto-4-methylthiobutyrate + FADH2 + Ammonium  (cytosol)
Subsystem: Alternate Carbon and Nitrogen source, D Amino acids Metabolism

1. Dihydrofolate reductase (NAD+), EC 1.5.1.3
   7,8-Dihydrofolate + H+ + NADH -> NAD+ + 5,6,7,8-Tetrahydrofolate  (cytosol)
   Genes: k141_55_243
2. Glycine cleavage complex, EC 2.1.2.10
   S Aminomethyldihydrolipoylprotein CH6NS2X + 5,6,7,8-Tetrahydrofolate -> Dihydrolipolprotein H2S2X + 5,10-Methylenetetrahydrofolate + Ammonium  (cytosol)
   Genes: k141_17_45
Subsystem: One carbon pool by folate

1. Deamino-NAD+ nucleotidohydrolase, EC 3.6.1.22, 3.6.1.9
   Deamino-NAD+ + H2O -> AMP + 2 H+ + Nicotinate D-ribonucleotide  (cytosol)
   Genes: k141_17_44
2. Nicotinate-mononucleotide adenylyltransferase, EC 6.3.5.1
   ATP + Deamino-NAD+ + L-Glutamine + H2O -> AMP + L-Glutamate + H+ + NAD+ + Diphosphate  (cytosol)
   Genes: k141_20_19
Subsystem: NAD Metabolism

1. Dihydrouracil dehydrogenase (NADP), EC 1.3.1.2
   5,6-dihydrouracil + NADP+ <-> H+ + NADPH + Uracil  (cytosol)
   Genes: k141_39_34
Subsystem: Pyrimidine catabolism

1. Enolase-phosphatase E1, EC 3.1.3.77
   2,3-diketo-5-methylthio-1-phosphopentane + H2O -> 1,2-Dihydroxy-5-(methylthio)pent-1-en-3-one + Phosphate  (cytosol)
Subsystem: Methionine Salvage

1. Farnesyltranstransferase, EC 2.5.1.29
   Farnesyl diphosphate + Isopentenyl diphosphate -> Geranylgeranyl diphosphate + Diphosphate  (cytosol)
   Genes: k141_20_195 or k141_20_50
2. Hydroxymethylglutaryl CoA synthase, EC 2.3.3.10
   Acetoacetyl-CoA + Acetyl-CoA + H2O -> CoA + H+ + Hydroxymethylglutaryl CoA  (cytosol)
Subsystem: Cholesterol metabolism

1. GCDH
   Glutaryl-CoA mitochondria <-> Crotonoyl-CoA + CO2 + H+  (cytosol)
2. OGDE1
   2 Oxoadipate + Lipoamide + H+ -> S-Glutaryldihydrolipoamide + CO2  (cytosol)
Subsystem: Lysine degradation

1. Glucoronate dehydrogenase
   D-Glucuronate + H2O + NAD+ <-> D-Glucarate + 2 H+ + NADH  (cytosol)
Subsystem: Alternate Carbon, Ascorbate and Aldarate Metabolism

1. Glucan hydrolysis by beta-1,4- and beta-1,3 glucosidase
   Beta-1,3/1,4-glucan (Barley, n=4, Glc beta1->3,4 Glc) + 3 H2O -> 4 D-Glucose  (cytosol)
   Genes: k141_32_34 or k141_32_38
2. Glucan hydrolysis by beta-1,4- and beta-1,3 glucosidase
   Beta-1,3/1,4-glucan (Barley, n=6, Glc beta1->3,4 Glc) + 5 H2O -> 6 D-Glucose  (cytosol)
   Genes: k141_32_34 or k141_32_38
Subsystem: Glucan Metabolism

1. Glutathione peridoxase, EC 1.11.1.9
   2 Reduced glutathione + Hydrogen peroxide -> Oxidized glutathione + 2 H2O  (cytosol)
   Genes: k141_41_1
Subsystem: Glutathione metabolism

1. Bidirectional [NiFe] Hydrogenase, EC 1.12.1.3, 1.12.1.5
   H+ + NADPH <-> Hydrogen + NADP+  (cytosol)
Subsystem: Hydrogen production

1. 3-hydroxyadipyl-CoA dehydrogenase
   (3S)-3-Hydroxyadipyl-CoA -> Hydrogen + 3-Oxoadipyl-CoA  (cytosol)
   Genes: k141_39_131
Subsystem: Phenylacetyl-CoA pathway

1. 3-Mercaptopyruvate:Cyanide Sulfurtransferase
   Mercaptopyruvate + Sulfite -> Pyruvate + Thiosulfate  (cytosol)
Subsystem: Sulfite metabolism

1. Isocitrate dehydrogenase (NAD), EC 1.1.1.286, 1.1.1.41
   Isocitrate + NAD+ <-> 2-Oxoglutarate + CO2 + NADH  (cytosol)
   Genes: k141_17_48
Subsystem: Citrate cycle (TCA cycle)

1. B-ketoacyl synthetase (palmitate, n-C16:0), EC 2.3.1.41, 2.3.1.85
   Acetyl-CoA + 20 H+ + 7 Malonyl CoA + 14 NADPH -> 7 CO2 + 8 CoA + 6 H2O + Hexadecanoate (n-C16:0) + 14 NADP+  (cytosol)
   Genes: k141_39_53
Subsystem: Fatty acid elongation

1. R00457
   2-Oxoglutarate + L-Lysine <-> L 2 Aminoadipate 6 semialdehyde + L-Glutamate  (cytosol)
Subsystem: L-alpha-aminoadipic acid (L-AAA) biosynthesis

1. Laminaribiase
   H2O + Laminaribiose -> 2 D-Glucose  (cytosol)
   Genes: k141_32_34 or k141_32_38
Subsystem: Laminarine Metabolism

1. Mannase
   H2O + Mannotriose (beta-1,4) -> D-Mannose + Mannobiose (beta-1,4)  (cytosol)
2. Mannase
   H2O + Mannobiose (beta-1,4) -> 2 D-Mannose  (cytosol)
Subsystem: Mannan Metabolism

1. Manose epimerase
   D-Mannose <-> D-Glucose  (cytosol)
   Genes: k141_20_127
Subsystem: Alternate Carbon

1. MECDPDH4E
   2-C-methyl-D-erythritol 2,4-cyclodiphosphate + Reduced ferredoxin + H+ <-> Oxidized ferredoxin + 1-hydroxy-2-methyl-2-(E)-butenyl 4-diphosphate + H2O  (cytosol)
   Genes: k141_20_198
2. 2C-methyl-D-erythritol 2,4 cyclodiphosphate dehydratase
   2-C-methyl-D-erythritol 2,4-cyclodiphosphate + NADPH -> 1-hydroxy-2-methyl-2-(E)-butenyl 4-diphosphate + H2O + NADP+  (cytosol)
   Genes: k141_20_198
Subsystem: Terpenoid backbone biosynthesis

1. 5, 10 methylenetetrahydrofolate reductase NADPH, EC 1.5.1.20
   2 H+ + 5,10-Methylenetetrahydrofolate + NADPH -> 5-Methyltetrahydrofolate + NADP+  (cytosol)
   Genes: k141_39_41
Subsystem: Cofactor biosynthesis: Folate biosynthesis

1. NAPRTase (rev), EC 2.4.2.11
   H+ + Nicotinate + 5-Phospho-alpha-D-ribose 1-diphosphate <-> Nicotinate D-ribonucleotide + Diphosphate  (cytosol)
   Genes: k141_55_74
Subsystem: Nicotinate and nicotinamide metabolism

1. Nitrite transport, extracellular
   Nitrite [cytosol] <-> Nitrite [extracellular space]
2. Cation Diffusion Facilitator (Cdf) Tcdb:2.A.4.2.3
   Zinc [extracellular space] -> Zinc [cytosol]
   Genes: k141_39_3
Subsystem: Channel-type facilitator

1. Ammomnium proton dissociation
   H+ + Ammonia <-> Ammonium  (cytosol)
   Genes: none (spontaneous)
Subsystem: Other

1. Nitrate transport, extracellular
   Nitrate [extracellular space] <-> Nitrate [cytosol]
Subsystem: NO3 transport

1. Nucleoside-triphosphatase (ATP), EC 3.6.1.15, 3.6.1.3, 3.6.1.5, 3.6.1.8, 3.6.3.1, 3.6.3.10, 3.6.3.11, 3.6.3.12, 3.6.3.14, 3.6.3.15, 3.6.3.16, 3.6.3.17, 3.6.3.18, 3.6.3.19, 3.6.3.2, 3.6.3.20, 3.6.3.21, 3.6.3.22, 3.6.3.23, 3.6.3.24, 3.6.3.25, 3.6.3.26, 3.6.3.27, 3.6.3.28, 3.6.3.29, 3.6.3.3, 3.6.3.30, 3.6.3.31, 3.6.3.32, 3.6.3.33, 3.6.3.34, 3.6.3.35, 3.6.3.36, 3.6.3.37, 3.6.3.38, 3.6.3.39, 3.6.3.4, 3.6.3.40, 3.6.3.41, 3.6.3.42, 3.6.3.43, 3.6.3.44, 3.6.3.46, 3.6.3.47, 3.6.3.48, 3.6.3.49, 3.6.3.5, 3.6.3.50, 3.6.3.51, 3.6.3.52, 3.6.3.53, 3.6.3.54, 3.6.3.6, 3.6.3.7, 3.6.3.8, 3.6.3.9, 3.6.4.1, 3.6.4.10, 3.6.4.11, 3.6.4.12, 3.6.4.13, 3.6.4.2, 3.6.4.3, 3.6.4.4, 3.6.4.5, 3.6.4.6, 3.6.4.7, 3.6.4.8, 3.6.4.9
   ATP + H2O -> ADP + H+ + Phosphate  (cytosol)
   Genes: k141_44_16
2. ATP maintenance requirement, EC 3.6.1.15, 3.6.1.3, 3.6.1.5
   ATP + H2O -> ADP + H+ + Phosphate  (cytosol)
Subsystem: Biomass and maintenance functions

1. NTRARz
   Nitrate + Reduced thioredoxin -> H2O + Nitrite + Oxidized thioredoxin  (cytosol)
   Genes: k141_41_1
Subsystem: Nitrite metabolism

1. R05611
   All-trans-Heptaprenyl diphosphate + Isopentenyl diphosphate -> All-trans-Octaprenyl diphosphate + Diphosphate  (cytosol)
Subsystem: Ubiquinone and other terpenoid-quinone biosynthesis

1. Ornithine transport via ABC system, EC 3.6.3.21
   ATP [cytosol] + H2O [cytosol] + Ornithine [extracellular space] -> ADP [cytosol] + H+ [cytosol] + Ornithine [cytosol] + Phosphate [cytosol]
   Genes: k141_39_336
Subsystem: ORN transport

1. Pyruvate carboxylase, EC 6.4.1.1
   ATP + Bicarbonate + Pyruvate -> ADP + H+ + Oxaloacetate + Phosphate  (cytosol)
   Genes: k141_55_100
2. Pyruvate dehydrogenase (dihydrolipoamide dehydrogenase) reversible, EC 1.8.1.4
   Dihydrolipoamide + NAD+ -> H+ + Lipoamide + NADH  (cytosol)
   Genes: k141_38_164 or k141_41_2
Subsystem: TCA cycle

1. PDH2
   CoA + FMN C17H19N4O9P + H+ + Pyruvate -> Acetyl-CoA + CO2 + Reduced FMN  (cytosol)
Subsystem: Glycolysis

1. Pyridoxamine-pyruvic transaminase
   Pyridoxamine + Pyruvate <-> L-Alanine + Pyridoxal  (cytosol)
2. Pyridoxine:NADP+ 4-oxidoreductase, EC 1.1.1.65
   H+ + NADPH + Pyridoxal -> NADP+ + Pyridoxine  (cytosol)
   Genes: k141_55_70
Subsystem: Vitamin B6 metabolism

1. Phenethylamine oxidase, EC 1.4.3.21, 1.4.3.22, 1.4.3.4, 1.4.3.6
   H2O + O2 + Phenethylamine -> Hydrogen peroxide + Ammonium + Phenylacetaldehyde  (cytosol)
Subsystem: Phenylalanine metabolism

1. PhenylethylalcoholPQQ oxidoreductase
   Phenylethyl alcohol + Pyrroloquinoline-quinone + H+ -> Phenylacetaldehyde + Reduced pyrroloquinoline-quinone  (periplasm)
Subsystem: Aromatic Compounds Degradation, Phenylacetyl CoA Catabolom

1. Phosphoenolpyruvate carboxylase
   Bicarbonate + Phosphoenolpyruvate -> Oxaloacetate + Phosphate  (cytosol)
   Genes: k141_48_40
Subsystem: Pyruvate metabolism/TCA Reactions

1. Phosphoketolase (fructose-6-phosphate utilizing)
   D-Fructose 6-phosphate + Phosphate -> Acetyl phosphate + D-Erythrose 4-phosphate + H2O  (cytosol)
   Genes: k141_39_119
Subsystem: Calvin cycle/Pentose phosphate pathway

1. Propionyl-CoA carboxylase, EC 6.4.1.3
   ATP + Bicarbonate + Propanoyl-CoA -> ADP + H+ + (S)-Methylmalonyl-CoA + Phosphate  (cytosol)
   Genes: k141_55_101 or (k141_55_100 and k141_55_101)
Subsystem: Propanoate metabolism

1. Polyphosphate utilization  GDP dependent
   47 GDP + Polyphosphate 50 -> 47 GTP + Inorganic triphosphate  (cytosol)
   Genes: k141_45_55
2. Polyphosphate kinase  PolyP synthesis
   47 ATP + Inorganic triphosphate <-> 47 ADP + Polyphosphate 50  (cytosol)
   Genes: k141_45_55
Subsystem: Inorganic polyphosphates metabolism

1. 4'-Phosphopantothenate:L-cysteine ligase, EC 6.3.2.5
   D-4'-Phosphopantothenate + ATP + L-Cysteine -> N-((R)-4-Phosphopantothenoyl)-L-cysteine + AMP + H+ + Diphosphate  (cytosol)
   Genes: k141_39_360
Subsystem: CoA Biosynthesis

1. Pseudouridylate synthase
   Alpha-D-Ribose 5-phosphate + Uracil -> H2O + Pseudouridine 5 phosphate  (cytosol)
   Genes: k141_20_165 or k141_55_336
Subsystem: Translation

1. Raffinose hydrolyzing enzyme, EC 3.2.1.26
   H2O + Raffinose -> D-Fructose + Melibiose  (cytosol)
   Genes: k141_20_191
Subsystem: Raffinose Metabolism

1. Raffinose hydrolase, EC 3.2.1.26
   H2O + Raffinose -> D-Fructose + Melibiose  (periplasm)
   Genes: k141_20_191
Subsystem: Alternate Carbon source

1. Ribokinase reversible
   ATP + D-Ribose -> ADP + Alpha-D-Ribose 5-phosphate + H+  (cytosol)
   Genes: k141_49_30
Subsystem: Carbohydrate Metabolism

1. Succinyl-coA reductase (NADPH), EC 1.2.1.76
   H+ + NADPH + Succinyl-CoA <-> CoA + NADP+ + Succinic semialdehyde  (cytosol)
   Genes: k141_55_170
Subsystem: Oxidoreduction of electron transfer metabolites

1. Sulfite reductase  NADPH2, EC 1.8.1.2
   3 H2O + Hydrogen sulfide + 3 NADP+ <-> 5 H+ + 3 NADPH + Sulfite  (cytosol)
Subsystem: Phosphate and sulfur

1. THZSN
   L-Cysteine + 1-deoxy-D-xylulose + L-Tyrosine -> 4-Hydroxy-benzyl alcohol + 4-Methyl-5-(2-hydroxyethyl)-thiazole + CO2 + H2O + 2 H+ + Ammonium + Pyruvate  (cytosol)
   Genes: k141_45_8
Subsystem: Thiamin Biosynthesis

1. Tryptophan transaminase, EC 2.6.1.27
   2-Oxoglutarate + L-Tryptophan <-> L-Glutamate + Indolepyruvate  (cytosol)
   Genes: k141_32_8 or k141_41_13 or k141_55_41 or k141_55_91
Subsystem: Tryptophan metabolism

1. UDP-N-acetylglucosamine 4-epimerase, EC 5.1.3.2, 5.1.3.7
   UDP-N-acetyl-D-glucosamine <-> UDP-N-acetyl-D-galactosamine  (cytosol)
   Genes: k141_55_246
Subsystem: Aminosugar metabolism

1. UDP-N-acetylglucosamine-N-acetylmuramyl-(pentapeptide)pyrophosphoryl-undecaprenol N-acetylglucosamine transferase, EC 2.4.1.227
   Undecaprenyl-diphospho-N-acetylmuramoyl-L-alanyl-gamma-D-glutamyl-L-lysyl-D-alanyl-D-alanine + UDP-N-acetyl-D-glucosamine -> H+ + Undecaprenyl-diphospho-N-acetylmuramoyl-(N-acetylglucosamine)-L-alanyl-gamma-D-glutamyl-L-lysyl-D-alanyl-D-alanine + UDP  (cytosol)
   Genes: k141_20_130
Subsystem: Peptidoglycan Metabolism